One subsystem of Lachnobacterium_bovis_NK4B19_[LacbovNK4B19_FD]-draft (thh32/MiMiC2), a genome-scale metabolic model of Lachnobacterium bovis NK4B19: 30 reactions and 3 genes.

1. (3R)-3-Hydroxypalmitoyl-[acyl-carrier-protein]:NADP+ oxidoreductase, EC 1.1.1.100
   NADP + R-3-hydroxypalmitoyl-acyl-carrierprotein- <=> H+ + NADPH + 3-oxohexadecanoyl-acp  (cytosol)
   Genes: scaffold00025_18682_19395
   KEGG R04543; MetaNetX MNXR94946

2. (3R)-3-Hydroxyhexanoyl-[acyl-carrier-protein]:NADP+ oxidoreductase, EC 1.1.1.100
   NADP + D-3-Hydroxyhexanoyl-[acp] <=> H+ + NADPH + 3-Oxohexanoyl-[acp]  (cytosol)
   Genes: scaffold00025_18682_19395
   KEGG R04953; MetaNetX MNXR94952

3. (3R)-3-Hydroxybutanoyl-[acyl-carrier protein]:NADP+ oxidoreductase, EC 1.1.1.100
   NADP + (R)-3-Hydroxybutanoyl-[acyl-carrier protein] <=> H+ + NADPH + Acetoacetyl-ACP  (cytosol)
   Genes: scaffold00025_18682_19395
   KEGG R04533; MetaNetX MNXR94951

4. (3R)-3-Hydroxydodecanoyl-[acyl-carrier-protein]:NADP+ oxidoreductase, EC 1.1.1.100
   NADP + D-3-Hydroxydodecanoyl-[acp] <=> H+ + NADPH + 3-oxododecanoyl-acp  (cytosol)
   Genes: scaffold00025_18682_19395
   KEGG R04964; MetaNetX MNXR94942

5. (3R)-3-Hydroxyoctanoyl-[acyl-carrier-protein]:NADP+ oxidoreductase, EC 1.1.1.100
   NADP + (R)-3-Hydroxyoctanoyl-[acyl-carrier protein] <=> H+ + NADPH + 3-oxooctanoyl-acp  (cytosol)
   Genes: scaffold00025_18682_19395
   KEGG R04536; MetaNetX MNXR94953

6. (3R)-3-Hydroxytetradecanoyl-[acyl-carrier-protein]:NADP+ oxidoreductase, EC 1.1.1.100
   NADP + HMA <=> H+ + NADPH + 3-oxotetradecanoyl-acp  (cytosol)
   Genes: scaffold00025_18682_19395
   KEGG R04566; MetaNetX MNXR94944

7. Octanoyl-[acyl-carrier protein]:malonyl-[acyl-carrier-protein] C-acyltransferase (decarboxylating), EC 2.3.1.179, 2.3.1.41
   H+ + Octanoyl-ACP + Malonyl-acyl-carrierprotein- => CO2 + 3-oxodecanoyl-acp + ACP  (cytosol)
   Genes: scaffold00025_19443_20684 or scaffold00025_14678_15601
   KEGG R04960; MetaNetX MNXR109251

8. (3R)-3-Hydroxydecanoyl-[acyl-carrier-protein]:NADP+ oxidoreductase, EC 1.1.1.100
   H+ + NADPH + 3-oxodecanoyl-acp => NADP + (R)-3-Hydroxydecanoyl-[acyl-carrier protein]  (cytosol)
   Genes: scaffold00025_18682_19395
   KEGG R04534; MetaNetX MNXR94941

9. Tetradecanoyl-[acyl-carrier protein]:malonyl-[acyl-carrier-protein] C-acyltransferase (decarboxylating), EC 2.3.1.179, 2.3.1.41
   H+ + Malonyl-acyl-carrierprotein- + Myristoyl-ACP => CO2 + 3-oxohexadecanoyl-acp + ACP  (cytosol)
   Genes: scaffold00025_19443_20684 or scaffold00025_14678_15601
   KEGG R04968; MetaNetX MNXR109257

10. dodecanoyl-[acyl-carrier-protein]:malonyl-[acyl-carrier-protein] C-acyltransferase (decarboxylating), EC 2.3.1.179, 2.3.1.41
   H+ + Malonyl-acyl-carrierprotein- + Dodecanoyl-ACP => CO2 + 3-oxotetradecanoyl-acp + ACP  (cytosol)
   Genes: scaffold00025_19443_20684 or scaffold00025_14678_15601
   KEGG R04726; MetaNetX MNXR109082

11. butyryl-[acyl-carrier protein]:malonyl-[acyl-carrier-protein] C-acyltransferase (decarboxylating), EC 2.3.1.179, 2.3.1.41
   H+ + Malonyl-acyl-carrierprotein- + Butyryl-ACP => CO2 + 3-Oxohexanoyl-[acp] + ACP  (cytosol)
   Genes: scaffold00025_19443_20684 or scaffold00025_14678_15601
   KEGG R04952; MetaNetX MNXR109245

12. Decanoyl-[acyl-carrier protein]:malonyl-[acyl-carrier-protein] C-acyltransferase (decarboxylating), EC 2.3.1.179, 2.3.1.41
   H+ + Malonyl-acyl-carrierprotein- + Decanoyl-ACP => CO2 + 3-oxododecanoyl-acp + ACP  (cytosol)
   Genes: scaffold00025_19443_20684 or scaffold00025_14678_15601
   KEGG R04963; MetaNetX MNXR109254

13. hexanoyl-[acyl-carrier protein]:malonyl-[acyl-carrier-protein] C-acyltransferase (decarboxylating), EC 2.3.1.179, 2.3.1.41
   H+ + Malonyl-acyl-carrierprotein- + Hexanoyl-ACP => CO2 + 3-oxooctanoyl-acp + ACP  (cytosol)
   Genes: scaffold00025_19443_20684 or scaffold00025_14678_15601
   KEGG R04957; MetaNetX MNXR109248

14. 3-oxoacyl-[acyl-carrier-protein] synthase (n-C12:1), EC 2.3.1.179, 2.3.1.41
   H+ + Malonyl-acyl-carrierprotein- + cis-dec-3-enoyl-[acyl-carrier protein] => CO2 + ACP + 3-oxo-cis-dodec-5-enoyl-[acyl-carrier protein]  (cytosol)
   Genes: scaffold00025_19443_20684

15. 3-oxoacyl-[acyl-carrier-protein] reductase (n-C12:1), EC 1.1.1.100
   H+ + NADPH + 3-oxo-cis-dodec-5-enoyl-[acyl-carrier protein] <=> NADP + (R)-3-hydroxy-cis-dodec-5-enoyl-[acyl-carrier protein]  (cytosol)
   Genes: scaffold00025_18682_19395

16. 3-oxoacyl-[acyl-carrier-protein] synthase (n-C14:1), EC 2.3.1.179, 2.3.1.41
   H+ + Malonyl-acyl-carrierprotein- + cis-dodec-5-enoyl-[acyl-carrier protein] => CO2 + ACP + 3-oxo-cis-myristol-7-eoyl-[acyl-carrier protein]  (cytosol)
   Genes: scaffold00025_19443_20684

17. 3-oxoacyl-[acyl-carrier-protein] reductase (n-C14:1), EC 1.1.1.100
   H+ + NADPH + 3-oxo-cis-myristol-7-eoyl-[acyl-carrier protein] <=> NADP + (R)-3-hydroxy-cis-myristol-7-eoyl-[acyl-carrier protein]  (cytosol)
   Genes: scaffold00025_18682_19395

18. 3-oxoacyl-[acyl-carrier-protein] synthase (n-C16:1), EC 2.3.1.179, 2.3.1.41
   H+ + Malonyl-acyl-carrierprotein- + Tetradecenoyl-ACP => CO2 + ACP + 3-oxo-cis-palm-9-eoyl-[acyl-carrier protein]  (cytosol)
   Genes: scaffold00025_19443_20684

19. 3-oxoacyl-[acyl-carrier-protein] reductase (n-C16:1), EC 1.1.1.100
   H+ + NADPH + 3-oxo-cis-palm-9-eoyl-[acyl-carrier protein] <=> NADP + (R)-3-hydroxy-cis-palm-9-eoyl-[acyl-carrier protein]  (cytosol)
   Genes: scaffold00025_18682_19395

20. 3-oxoacyl-[acyl-carrier-protein] synthase (n-C18:0), EC 2.3.1.179, 2.3.1.41
   H+ + Malonyl-acyl-carrierprotein- + Palmitoyl-ACP => CO2 + ACP + 3-Oxooctadecanoyl-[acyl-carrier protein]  (cytosol)
   Genes: scaffold00025_19443_20684

21. 3-oxoacyl-[acyl-carrier-protein] reductase (n-C18:0), EC 1.1.1.100
   H+ + NADPH + 3-Oxooctadecanoyl-[acyl-carrier protein] <=> NADP + R-3-Hydroxyoctadecanoyl-acyl-carrierprotein-  (cytosol)
   Genes: scaffold00025_18682_19395

22. 3-oxoacyl-[acyl-carrier-protein] synthase (n-C18:1), EC 2.3.1.179, 2.3.1.41
   H+ + Malonyl-acyl-carrierprotein- + Hexadecenoyl-ACP => CO2 + ACP + 3-oxo-cis-vacc-11-enoyl-[acyl-carrier protein]  (cytosol)
   Genes: scaffold00025_19443_20684

23. 3-oxoacyl-[acyl-carrier-protein] reductase (n-C18:1), EC 1.1.1.100
   H+ + NADPH + 3-oxo-cis-vacc-11-enoyl-[acyl-carrier protein] <=> NADP + (R)-3-hydroxy-cis-vacc-11-enoyl-[acyl-carrier protein]  (cytosol)
   Genes: scaffold00025_18682_19395

24. b-ketoacyl synthetase (Iso-C14:0), EC 2.3.1.179, 2.3.1.41
   12 H+ + 8 NADPH + 4 Malonyl-acyl-carrierprotein- + Iso-C6:0 ACP => 4 H2O + 4 CO2 + 8 NADP + 4 ACP + Iso-C14:0 ACP  (cytosol)
   Genes: scaffold00025_19443_20684

25. b-ketoacyl synthetase (Iso-C15:0), EC 2.3.1.179, 2.3.1.41
   12 H+ + 8 NADPH + 4 Malonyl-acyl-carrierprotein- + Iso-C7:0 ACP => 4 H2O + 4 CO2 + 8 NADP + 4 ACP + iso-C15:0 ACP  (cytosol)
   Genes: scaffold00025_19443_20684

26. b-ketoacyl synthetase (C15:0), EC 2.3.1.179, 2.3.1.41
   15 H+ + 10 NADPH + 5 Malonyl-acyl-carrierprotein- + Fatty Acid (n-C5:0 ACP) => 5 H2O + 5 CO2 + 10 NADP + 5 ACP + pentadecanoyl-ACP (n-C15:0ACP)  (cytosol)
   Genes: scaffold00025_19443_20684

27. b-ketoacyl synthetase (Iso-C16:0), EC 2.3.1.179, 2.3.1.41
   15 H+ + 10 NADPH + 5 Malonyl-acyl-carrierprotein- + Iso-C6:0 ACP => 5 H2O + 5 CO2 + 10 NADP + 5 ACP + Iso-C16:0 ACP  (cytosol)
   Genes: scaffold00025_19443_20684

28. b-ketoacyl synthetase (C17:0), EC 2.3.1.179, 2.3.1.41
   18 H+ + 12 NADPH + 6 Malonyl-acyl-carrierprotein- + Fatty Acid (n-C5:0 ACP) => 6 H2O + 6 CO2 + 12 NADP + 6 ACP + heptadecanoyl-ACP (n-C17:0ACP)  (cytosol)
   Genes: scaffold00025_19443_20684

29. MALONYL-ACPDECARBOX-RXN, EC 2.3.1.179, 2.3.1.41
   H+ + Malonyl-acyl-carrierprotein- => CO2 + Acetyl-ACP  (cytosol)
   Genes: scaffold00025_19443_20684

30. Acyl-[acyl-carrier-protein]:malonyl-[acyl-carrier-protein] C-acyltransferase (decarboxylating), EC 2.3.1.179, 2.3.1.41
   H+ + Malonyl-acyl-carrierprotein- + Acetyl-ACP => CO2 + Acetoacetyl-ACP + ACP  (cytosol)
   Genes: scaffold00025_19443_20684 or scaffold00025_14678_15601
   KEGG R04355; MetaNetX MNXR100912

Subsystem: 8-amino-7-oxononanoate biosynthesis I